Lactobacillus paracasei subsp. paracasei ATCC 25302 (Tjmoutinho/Lactobacillus): Nicotinate and nicotinamide metabolism
Organism: Lacticaseibacillus paracasei subsp. paracasei ATCC 25302 = DSM 5622 = JCM 8130
10 reactions and 9 genes.
The model file names no subsystems; reactions are grouped by the subsystem or pathway that their identifiers have in BiGG, VMH, KEGG or MetaCyc, so a group may be only a fragment of its pathway.

1. N-Ribosylnicotinamide:orthophosphate ribosyltransferase, EC 2.4.2.1
   Phosphate + N-Ribosylnicotinamide <-> H+ + Nicotinamide + Ribose 1-phosphate  (cytosol)
   Genes: 525337_._3_._peg_._1038

2. Nicotinamide amidohydrolase, EC 3.5.1.19, 3.5.1.4
   H2O + Nicotinamide -> NH3 + Niacin  (cytosol)
   Genes: 525337_._3_._peg_._2058

3. Nicotinate D-ribonucleoside:orthophosphate ribosyltransferase, EC 2.4.2.1
   Phosphate + Nicotinate D-ribonucleoside <-> H+ + Niacin + Ribose 1-phosphate  (cytosol)
   Genes: 525337_._3_._peg_._1038

4. Nicotinate D-ribonucleotide:diphosphate phosphoribosyltransferase, EC 2.4.2.11
   PPi + Nicotinate ribonucleotide <-> PRPP + Niacin  (cytosol)
   Genes: 525337_._3_._peg_._2059 or 525337_._3_._peg_._689

5. Nicotinate-nucleotide:pyrophosphate phosphoribosyltransferase (carboxylating), EC 2.4.2.19
   H+ + PRPP + Quinolinate -> CO2 + PPi + Nicotinate ribonucleotide  (cytosol)
   Genes: 525337_._3_._peg_._341

6. ATP:nicotinamide-nucleotide adenylyltransferase, EC 2.7.7.1, 2.7.7.18
   ATP + Nicotinate ribonucleotide <-> PPi + Deamido-NAD  (cytosol)
   Genes: 525337_._3_._peg_._806 or 525337_._3_._peg_._806

7. deamido-NAD+:ammonia ligase (AMP-forming), EC 6.3.1.5, 6.3.5.1
   ATP + NH3 + Deamido-NAD -> NAD + PPi + AMP + 2 H+  (cytosol)
   Genes: 525337_._3_._peg_._692

8. ATP:N-ribosylnicotinamide 5'-phosphotransferase, EC 2.7.1.22
   ATP + N-Ribosylnicotinamide <-> ADP + H+ + Nicotinamide ribonucleotide  (cytosol)
   Genes: 525337_._3_._peg_._923

9. ATP:nicotinamide-nucleotide adenylyltransferase, EC 2.7.7.1, 2.7.7.18
   ATP + Nicotinamide ribonucleotide <-> NAD + PPi  (cytosol)
   Genes: 525337_._3_._peg_._806

10. ATP:NAD+ 2'-phosphotransferase, EC 2.7.1.23
   ATP + NAD <-> NADP + ADP + H+  (cytosol)
   Genes: 525337_._3_._peg_._571